Citric acid cycle in Mobiluncus mulieris ATCC 35243
Subsystem of AGORA2 Mobiluncus mulieris ATCC 35243, a genome-scale metabolic model of Mobiluncus mulieris ATCC 35243, version 2.01. It holds 17 reactions and 9 genes.
Reactions are grouped by the subsystem they have in other AGORA2 strains.

- Citrate ⇌ cis-Aconitate + H2O in the cytoplasm. aconitase (half-reaction A, Citrate hydro-lyase) (EC 4.2.1.3), encoded by HMPREF0577_RS04205 and unknown gene. MetaNetX MNXR443.
- cis-Aconitate + H2O ⇌ Isocitrate in the cytoplasm. aconitase (half-reaction B, Isocitrate hydro-lyase) (EC 4.2.1.3), encoded by HMPREF0577_RS04205 and unknown gene. MetaNetX MNXR30609.
- Isocitrate + NAD+ ⇌ 2-Oxoglutarate + CO2 + NADH in the cytoplasm. isocitrate dehydrogenase NAD (EC 1.1.1.41), no gene assigned. MetaNetX MNXR31728.
- Isocitrate + NADP+ ⇌ 2-Oxoglutarate + CO2 + NADPH in the cytoplasm. isocitrate dehydrogenase (NADP) (EC 1.1.1.42), no gene assigned.
- 2-Oxoglutarate + H+ + Thiamine diphosphate → 3-Carboxy-1-hydroxypropyl-ThPP + CO2 in the cytoplasm. 2-oxoglutarate dehydrogenase (EC 1.2.4.2), encoded by HMPREF0577_RS07520. MetaNetX MNXR70375.
- 3-Carboxy-1-hydroxypropyl-ThPP + lipoamide ⇌ S-Succinyldihydrolipoamide + Thiamine diphosphate in the cytoplasm. 3-Carboxy-1-hydroxypropyl-ThPP:lipoamide (EC 1.2.4.2), encoded by HMPREF0577_RS07520. MetaNetX MNXR79613.
- Citrate + CoA + H+ ⇌ Acetyl-CoA + H2O + Oxaloacetate in the cytoplasm. Oxaloacetate synthase, reversible (EC 2.3.3.1, 2.3.3.3, 4.1.3.7), encoded by HMPREF0577_RS00030. MetaNetX MNXR1298.
- L-malate + NAD+ ⇌ H+ + NADH + Oxaloacetate in the cytoplasm. Malate Dehydrogenase (EC 1.1.1.299, 1.1.1.37), encoded by HMPREF0577_RS06720. Rhea 21435; KEGG R00342; MetaNetX MNXR101439.
- ATP + Oxaloacetate ⇌ ADP + CO2 + Phosphoenolpyruvate in the cytoplasm. phosphoenolpyruvate carboxykinase (EC 4.1.1.49), no gene assigned. MetaNetX MNXR4383.
- FADH2 + Ubiquinone-8 ⇌ FAD + Ubiquinol-8 in the cytoplasm. succinate dehyrdogenase (EC 1.3.99.1), encoded by HMPREF0577_RS06760 and HMPREF0577_RS06765. MetaNetX MNXR84240.
- Fumarate + Menaquinol 8 → Menaquinone 8 + Succinate in the cytoplasm. fumarate reductase (EC 1.3.99.1), encoded by HMPREF0577_RS06765 or (HMPREF0577_RS06760 and HMPREF0577_RS06765). MetaNetX MNXR26704.
- FAD + Succinate ⇌ FADH2 + Fumarate in the cytoplasm. succinate dehydrogenase (EC 1.3.5.2), encoded by HMPREF0577_RS06765 and HMPREF0577_RS06760 and unknown gene. MetaNetX MNXR82874.
- 2-Demethylmenaquinol 8 + Fumarate → 2-Demethylmenaquinone 8 + Succinate in the cytoplasm. fumarate reductase (EC 1.3.99.1), encoded by HMPREF0577_RS06765 or (HMPREF0577_RS06765 and HMPREF0577_RS06760). MetaNetX MNXR69006.
- Ubiquinone-8 + Succinate → Fumarate + Ubiquinol-8 in the cytoplasm. succinate dehydrogenase (irreversible) (EC 1.3.5.2), encoded by HMPREF0577_RS06765 or (HMPREF0577_RS06760 and HMPREF0577_RS06765). MetaNetX MNXR69008.
- Fumarate + Ubiquinol-8 → Ubiquinone-8 + Succinate in the cytoplasm. fumarate reductase (EC 1.3.99.1), no gene assigned.
- ATP + CoA + Succinate ⇌ ADP + phosphate + Succinyl-CoA in the cytoplasm. succinyl-CoA synthetase (ADP-forming) (EC 6.2.1.5), encoded by HMPREF0577_RS05660 and HMPREF0577_RS05665. MetaNetX MNXR4958.
- Fumarate + H2O ⇌ L-malate in the cytoplasm. Fumarase (EC 4.2.1.2), encoded by HMPREF0577_RS07100. Rhea 12463; KEGG R01082; MetaNetX MNXR99705.

Genes: HMPREF0577_RS07520, HMPREF0577_RS04205, HMPREF0577_RS06765, HMPREF0577_RS06760, HMPREF0577_RS07100, HMPREF0577_RS06720, HMPREF0577_RS00030, HMPREF0577_RS05660, HMPREF0577_RS05665